A KEGG organism pathway
Organism: Bacillus thuringiensis Al Hakam (Prokaryotes > Bacteria > Bacilli > Bacillus)
The steps and any description are KEGG's general ones. This genome's genes are matched to them by orthology.

Reaction sequence 1:
1. L-Arginine => Agmatine. L-Arginine <=> Agmatine + CO2 (R00566, EC 4.1.1.19). Catalysed by arginine decarboxylase: BALH_3588.
2. Agmatine => Putrescine. Agmatine + H2O <=> Putrescine + Urea (R01157, EC 3.5.3.11). Catalysed by agmatinase: speB (BALH_4866).
3. New starting compound: S-Adenosyl-L-methionine => S-Adenosylmethioninamine. S-Adenosyl-L-methionine + H+ <=> S-Adenosylmethioninamine + CO2 (R00178, EC 4.1.1.50). Catalysed by S-adenosylmethionine decarboxylase: speD (BALH_4165), speD (BALH_4706).
4. S-Adenosylmethioninamine + Putrescine => Spermidine. S-Adenosylmethioninamine + Putrescine <=> 5'-Methylthioadenosine + Spermidine (R01920, EC 2.5.1.16). Catalysed by spermidine synthase: speE (BALH_4705), speE (BALH_4867).

Reaction sequence 2:
1. L-Ornithine <=> L-Glutamate 5-semialdehyde. L-Ornithine + 2-Oxoglutarate <=> L-Glutamate 5-semialdehyde + L-Glutamate (R00667, EC 2.6.1.13). Catalysed by ornithine--oxo-acid transaminase: rocD (BALH_1015).
2. L-Glutamate 5-semialdehyde <=> (S)-1-Pyrroline-5-carboxylate. L-Glutamate 5-semialdehyde <=> (S)-1-Pyrroline-5-carboxylate + H2O (R03314). Non-enzymatic.
3. (S)-1-Pyrroline-5-carboxylate <=> L-Proline. L-Proline + NAD+ <=> (S)-1-Pyrroline-5-carboxylate + NADH + H+ (R01248, EC 1.5.1.2). Catalysed by pyrroline-5-carboxylate reductase: proC (BALH_0197), proC (BALH_2680), proC (BALH_2813), proC (BALH_3751). Alternatively: L-Proline + NADP+ <=> (S)-1-Pyrroline-5-carboxylate + NADPH + H+ (R01251, EC 1.5.1.2). Catalysed by pyrroline-5-carboxylate reductase: proC.
4. L-Proline => (S)-1-Pyrroline-5-carboxylate. L-Proline + Quinone <=> (S)-1-Pyrroline-5-carboxylate + Hydroquinone (R01253, EC 1.5.5.2). Catalysed by proline dehydrogenase: putA (BALH_2996), putA (BALH_4549).

Reaction sequence 3:
1. L-Glutamate => L-Glutamyl 5-phosphate. ATP + L-Glutamate <=> ADP + L-Glutamyl 5-phosphate (R00239, EC 2.7.2.11). Catalysed by glutamate 5-kinase: BALH_2679.
2. L-Glutamyl 5-phosphate => L-Glutamate 5-semialdehyde. L-Glutamate 5-semialdehyde + Orthophosphate + NADP+ <=> L-Glutamyl 5-phosphate + NADPH + H+ (R03313, EC 1.2.1.41). Catalysed by glutamate-5-semialdehyde dehydrogenase: BALH_2678.
3. L-Glutamate 5-semialdehyde <=> (S)-1-Pyrroline-5-carboxylate. L-Glutamate 5-semialdehyde <=> (S)-1-Pyrroline-5-carboxylate + H2O (R03314). Non-enzymatic.
4. (S)-1-Pyrroline-5-carboxylate <=> L-Proline. Reaction R01251 (proC), as in step 3 of reaction sequence 2.

Reaction sequence 4 (genes listed for only part of it):
1. Putrescine => N-Acetylputrescine. Reaction R01156. No gene is listed for this step.
2. N-Acetylputrescine => N4-Acetylaminobutanal. N-Acetylputrescine + H2O + Oxygen <=> N4-Acetylaminobutanal + Ammonia + Hydrogen peroxide (R04025, EC 1.4.3.4). Catalysed by monoamine oxidase: BALH_1703, BALH_1788.
3. N4-Acetylaminobutanal => 4-Acetamidobutanoate. N4-Acetylaminobutanal + NAD+ + H2O <=> 4-Acetamidobutanoate + NADH + H+ (R05050, EC 1.2.1.3). Catalysed by aldehyde dehydrogenase (NAD+): BALH_1146, BALH_2540, BALH_3195.
4. 4-Acetamidobutanoate => 4-Aminobutanoate. Reaction R01987. No gene is listed for this step.

Further reactions:
L-Glutamate 5-semialdehyde => L-Glutamate. L-Glutamate 5-semialdehyde + NADP+ + H2O <=> L-Glutamate + NADPH + H+ (R13148, EC 1.2.1.88). Catalysed by 1-pyrroline-5-carboxylate dehydrogenase: rocA (BALH_0301).
L-Arginine => L-Ornithine. L-Arginine + H2O <=> L-Ornithine + Urea (R00551, EC 3.5.3.1). Catalysed by arginase: rocF (BALH_0151).
N(omega)-Hydroxyarginine => Nitric oxide. 2 N(omega)-Hydroxyarginine + Reduced flavodoxin + 2 Oxygen <=> 2 L-Citrulline + 2 Nitric oxide + Oxidized flavodoxin + 2 H2O (R11713, EC 1.14.14.47). Catalysed by nitric-oxide synthase, bacterial: nos (BALH_4953).
4-Guanidinobutanamide => 4-Guanidinobutanoate. 4-Guanidinobutanamide + H2O <=> 4-Guanidinobutanoate + Ammonia (R03180, EC 3.5.1.4). Catalysed by amidase: BALH_1700, BALH_1831, BALH_2335.
L-Arginine => N(omega)-Hydroxyarginine. 2 L-Arginine + 2 Reduced flavodoxin + 2 Oxygen <=> 2 N(omega)-Hydroxyarginine + 2 Oxidized flavodoxin + 2 H2O (R11712, EC 1.14.14.47). Catalysed by nitric-oxide synthase, bacterial: nos.
4-Aminobutyraldehyde => 4-Aminobutanoate. 4-Aminobutyraldehyde + NADP+ + H2O <=> 4-Aminobutanoate + NADPH + H+ (R01986, EC 1.2.1.3). Catalysed by aldehyde dehydrogenase (NAD+): BALH_1146, BALH_2540, BALH_3195.
4-Aminobutyraldehyde => 4-Aminobutanoate. 4-Aminobutyraldehyde + NAD+ + H2O <=> 4-Aminobutanoate + NADH + H+ (R02549, EC 1.2.1.3). Catalysed by aldehyde dehydrogenase (NAD+): BALH_1146, BALH_2540, BALH_3195.
Putrescine => N-Acetylputrescine. Acetyl-CoA + Putrescine <=> CoA + N-Acetylputrescine (R01154, EC 2.3.1.57). Catalysed by diamine N-acetyltransferase: bltD (BALH_1792), bltD (BALH_2397), bltD (BALH_2409), speG (BALH_4612).
L-Glutamate 5-semialdehyde => L-Glutamate. L-Glutamate 5-semialdehyde + NAD+ + H2O <=> L-Glutamate + NADH + H+ (R00245, EC 1.2.1.88). Catalysed by 1-pyrroline-5-carboxylate dehydrogenase: rocA.
(S)-1-Pyrroline-5-carboxylate => L-Glutamate. (S)-1-Pyrroline-5-carboxylate + NAD+ + 2 H2O <=> L-Glutamate + NADH + H+ (R00707, EC 1.2.1.88). Catalysed by 1-pyrroline-5-carboxylate dehydrogenase: rocA.
L-Proline => Hydroxyproline. L-Proline + 2-Oxoglutarate + Oxygen <=> Hydroxyproline + Succinate + CO2 (R01252, EC 1.14.11.2). Catalysed by prolyl 4-hydroxylase: BALH_3835.
L-1-Pyrroline-3-hydroxy-5-carboxylate => Hydroxyproline. Hydroxyproline + NAD+ <=> L-1-Pyrroline-3-hydroxy-5-carboxylate + NADH + H+ (R03291, EC 1.5.1.2). Catalysed by pyrroline-5-carboxylate reductase: proC.
L-1-Pyrroline-3-hydroxy-5-carboxylate => Hydroxyproline. Hydroxyproline + NADP+ <=> L-1-Pyrroline-3-hydroxy-5-carboxylate + NADPH + H+ (R03293, EC 1.5.1.2). Catalysed by pyrroline-5-carboxylate reductase: proC.
L-4-Hydroxyglutamate semialdehyde => L-erythro-4-Hydroxyglutamate. L-erythro-4-Hydroxyglutamate + NADH + H+ <=> L-4-Hydroxyglutamate semialdehyde + NAD+ + H2O (R05051, EC 1.2.1.88). Catalysed by 1-pyrroline-5-carboxylate dehydrogenase: rocA.
L-erythro-4-Hydroxyglutamate => (4R)-4-Hydroxy-2-oxoglutarate. L-erythro-4-Hydroxyglutamate + 2-Oxoglutarate <=> (4R)-4-Hydroxy-2-oxoglutarate + L-Glutamate (R05052, EC 2.6.1.1). Catalysed by aspartate aminotransferase: aspB (BALH_1397).
L-erythro-4-Hydroxyglutamate => (4R)-4-Hydroxy-2-oxoglutarate. D-Aspartate + (4R)-4-Hydroxy-2-oxoglutarate <=> Oxaloacetate + L-erythro-4-Hydroxyglutamate (R05053, EC 2.6.1.21). Catalysed by D-alanine transaminase: daaA (BALH_2017), dat (BALH_4731).
L-1-Pyrroline-3-hydroxy-5-carboxylate => L-erythro-4-Hydroxyglutamate. L-1-Pyrroline-3-hydroxy-5-carboxylate + NAD+ + 2 H2O <=> L-erythro-4-Hydroxyglutamate + NADH + H+ (R04444, EC 1.2.1.88). Catalysed by 1-pyrroline-5-carboxylate dehydrogenase: rocA.
L-1-Pyrroline-3-hydroxy-5-carboxylate => L-erythro-4-Hydroxyglutamate. L-1-Pyrroline-3-hydroxy-5-carboxylate + NADP+ + 2 H2O <=> L-erythro-4-Hydroxyglutamate + NADPH + H+ (R04445, EC 1.2.1.88). Catalysed by 1-pyrroline-5-carboxylate dehydrogenase: rocA.
L-Proline <=> D-Proline (R01255, EC 5.1.1.4). Catalysed by proline racemase: BALH_0813, BALH_2543.
Peptide => L-Proline. Peptide + H2O <=> L-Proline + Peptide (R00135, EC 3.4.11.5). Catalysed by proline iminopeptidase: pip (BALH_0955), pip (BALH_1656), pip (BALH_1978), BALH_2419, BALH_4246.

Name of this pathway: Arginine and proline metabolism - Bacillus thuringiensis Al Hakam
KEGG pathway btl00330
Class: Metabolism > Amino acid metabolism

Modules complete in this genome:
Polyamine biosynthesis, arginine => agmatine => putrescine => spermidine (M00133)
GABA biosynthesis, eukaryotes, putrescine => GABA (M00135)
Proline biosynthesis, glutamate => proline (M00015)
Proline degradation, proline => glutamate (M00970)
Proline metabolism (M00972)
